Pyrimidine metabolism in an organism or community that the file does not name
Subsystem of Tepidimicrobiaceae_MAG_03_testmultiplegenomes (TheMEMOLab/SalmonMicrobialGenomeAtlas_SMGA), a genome-scale metabolic model of an organism or community that the file does not name. It holds 52 reactions and 25 genes.
The model file names no subsystems; reactions are grouped by the subsystem or pathway that their identifiers have in BiGG, VMH, KEGG or MetaCyc, so a group may be only a fragment of its pathway.

reaction | equation | compartment | EC | gene rule | PMID
R_rxn00117: ATP UDP phosphotransferase | ATP + UDP → ADP + UTP | cytosol | 2.7.4.6 | unknown gene | -
R_rxn00368: UTP cytidine 5 phosphotransferase | UTP + Cytidine → H+ + UDP + CMP | cytosol | 2.7.1.48 | Tepidimicrobiaceae_MAG_03__testmultiplegenomes.RAST.CDS.474 | -
R_rxn00410: UTP ammonia ligase ADP forming | ATP + Ammonium + UTP → 2 H+ + ADP + Phosphate + CTP | cytosol | 6.3.4.2 | Tepidimicrobiaceae_MAG_03__testmultiplegenomes.RAST.CDS.508 | -
R_rxn00367: CTP diphosphohydrolase diphosphate forming | H2O + CTP → 2 H+ + Diphosphate + CMP | cytosol | 3.6.1.-, 3.6.1.65, 3.6.1.8 | Tepidimicrobiaceae_MAG_03__testmultiplegenomes.RAST.CDS.105 | -
R_rxn05235: 2 Deoxyuridine 5 triphosphate oxydized thioredoxin 2 oxidoreductase | CTP + Reduced thioredoxin → H2O + DCTP + Oxidized thioredoxin | cytosol | 1.17.4.2 | Tepidimicrobiaceae_MAG_03__testmultiplegenomes.RAST.CDS.659 | -
R_rxn01674: dCTP uridine 5 phosphotransferase | Uridine + DCTP ⇌ H+ + UMP + DCDP | cytosol | 2.7.1.48 | Tepidimicrobiaceae_MAG_03__testmultiplegenomes.RAST.CDS.348 or Tepidimicrobiaceae_MAG_03__testmultiplegenomes.RAST.CDS.474 | -
R_rxn01219: ATP dCMP phosphotransferase | ATP + H+ + DCMP ⇌ ADP + DCDP | cytosol | 2.7.4.14, 2.7.4.25 | Tepidimicrobiaceae_MAG_03__testmultiplegenomes.RAST.CDS.1744 | -
R_rxn01705: dCTP cytidine 5 phosphotransferase | Cytidine + DCTP ⇌ H+ + CMP + DCDP | cytosol | 2.7.1.48 | Tepidimicrobiaceae_MAG_03__testmultiplegenomes.RAST.CDS.348 or Tepidimicrobiaceae_MAG_03__testmultiplegenomes.RAST.CDS.474 | -
R_rxn00119: ATP UMP phosphotransferase | ATP + H+ + UMP ⇌ ADP + UDP | cytosol | 2.7.4.14, 2.7.4.22, 2.7.4.4 | Tepidimicrobiaceae_MAG_03__testmultiplegenomes.RAST.CDS.425 | -
R_rxn00708: Uridine 5 monophosphate phosphohydrolase | H2O + UMP → Phosphate + Uridine | cytosol | 3.1.3.5 | Tepidimicrobiaceae_MAG_03__testmultiplegenomes.RAST.CDS.211 | -
R_rxn00709: ATP uridine 5 phosphotransferase | ATP + Uridine → H+ + ADP + UMP | cytosol | 2.7.1.48 | Tepidimicrobiaceae_MAG_03__testmultiplegenomes.RAST.CDS.474 | -
R_rxn00715: ITP uridine 5 phosphotransferase | ITP + Uridine ⇌ H+ + UMP + IDP | cytosol | 2.7.1.48 | Tepidimicrobiaceae_MAG_03__testmultiplegenomes.RAST.CDS.474 | -
R_rxn00707: ITP cytidine 5 phosphotransferase | Cytidine + ITP ⇌ H+ + CMP + IDP | cytosol | 2.7.1.48 | Tepidimicrobiaceae_MAG_03__testmultiplegenomes.RAST.CDS.474 | -
R_rxn01129: dATP uridine 5 phosphotransferase | Uridine + DATP ⇌ H+ + UMP + DADP | cytosol | 2.7.1.48 | Tepidimicrobiaceae_MAG_03__testmultiplegenomes.RAST.CDS.348 or Tepidimicrobiaceae_MAG_03__testmultiplegenomes.RAST.CDS.474 | -
R_rxn01128: dATP cytidine 5 phosphotransferase | Cytidine + DATP ⇌ H+ + CMP + DADP | cytosol | 2.7.1.48 | Tepidimicrobiaceae_MAG_03__testmultiplegenomes.RAST.CDS.348 or Tepidimicrobiaceae_MAG_03__testmultiplegenomes.RAST.CDS.474 | -
R_rxn01370: dGTP uridine 5 phosphotransferase | Uridine + DGTP ⇌ H+ + UMP + DGDP | cytosol | 2.7.1.48 | Tepidimicrobiaceae_MAG_03__testmultiplegenomes.RAST.CDS.348 or Tepidimicrobiaceae_MAG_03__testmultiplegenomes.RAST.CDS.474 | -
R_rxn01510: dGTP cytidine 5 phosphotransferase | Cytidine + DGTP ⇌ H+ + CMP + DGDP | cytosol | 2.7.1.48 | Tepidimicrobiaceae_MAG_03__testmultiplegenomes.RAST.CDS.348 or Tepidimicrobiaceae_MAG_03__testmultiplegenomes.RAST.CDS.474 | -
R_rxn01679: dUTP uridine 5 phosphotransferase | Uridine + DUTP ⇌ H+ + UMP + DUDP | cytosol | 2.7.1.48 | Tepidimicrobiaceae_MAG_03__testmultiplegenomes.RAST.CDS.348 or Tepidimicrobiaceae_MAG_03__testmultiplegenomes.RAST.CDS.474 | -
R_rxn01517: ATP dUMP phosphotransferase | ATP + H+ + DUMP ⇌ ADP + DUDP | cytosol | 2.7.4.4, 2.7.4.9 | Tepidimicrobiaceae_MAG_03__testmultiplegenomes.RAST.CDS.1377 | -
R_rxn01706: dUTP cytidine 5 phosphotransferase | Cytidine + DUTP ⇌ H+ + CMP + DUDP | cytosol | 2.7.1.48 | Tepidimicrobiaceae_MAG_03__testmultiplegenomes.RAST.CDS.348 or Tepidimicrobiaceae_MAG_03__testmultiplegenomes.RAST.CDS.474 | -
R_rxn00712: UTP uridine 5 phosphotransferase | UTP + Uridine → H+ + UDP + UMP | cytosol | 2.7.1.48 | Tepidimicrobiaceae_MAG_03__testmultiplegenomes.RAST.CDS.348 or Tepidimicrobiaceae_MAG_03__testmultiplegenomes.RAST.CDS.474 | -
R_rxn00713: GTP uridine 5 phosphotransferase | GTP + Uridine → H+ + UMP + GDP | cytosol | 2.7.1.48 | Tepidimicrobiaceae_MAG_03__testmultiplegenomes.RAST.CDS.474 | -
R_rxn00797: Uridine ribohydrolase | H2O + Uridine ⇌ Uracil + D-Ribose | cytosol | 3.2.2.3, 3.2.2.8 | Tepidimicrobiaceae_MAG_03__testmultiplegenomes.RAST.CDS.1796 or Tepidimicrobiaceae_MAG_03__testmultiplegenomes.RAST.CDS.1081 | -
R_rxn01541: Cytidine ribohydrolase | H2O + Cytidine ⇌ D-Ribose + Cytosine | cytosol | 3.2.2.3, 3.2.2.8 | Tepidimicrobiaceae_MAG_03__testmultiplegenomes.RAST.CDS.1081 or Tepidimicrobiaceae_MAG_03__testmultiplegenomes.RAST.CDS.1796 | -
R_rxn01648: Cytidine orthophosphate alpha D ribosyltransferase | Phosphate + Cytidine ⇌ Alpha-D-Ribose 1-phosphate + Cytosine | cytosol | 2.4.2.2 | Tepidimicrobiaceae_MAG_03__testmultiplegenomes.RAST.CDS.1764 or Tepidimicrobiaceae_MAG_03__testmultiplegenomes.RAST.CDS.342 | -
R_rxn01366: Uridine phosphate alpha D ribosyltransferase | Phosphate + Uridine ⇌ Uracil + Alpha-D-Ribose 1-phosphate | cytosol | 2.4.2.2, 2.4.2.3 | Tepidimicrobiaceae_MAG_03__testmultiplegenomes.RAST.CDS.1764 or Tepidimicrobiaceae_MAG_03__testmultiplegenomes.RAST.CDS.342 | -
R_rxn00711: UMP diphosphate phospho alpha D ribosyltransferase | 5-Phospho-alpha-D-ribose 1-diphosphate + Uracil → H+ + Diphosphate + UMP | cytosol | 2.4.2.9 | Tepidimicrobiaceae_MAG_03__testmultiplegenomes.RAST.CDS.900 and Tepidimicrobiaceae_MAG_03__testmultiplegenomes.RAST.CDS.118 | -
R_rxn00776: uracil hydro lyase adding D ribose 5 phosphatepseudouridine 5 phosphate forming | Uracil + Alpha-D-Ribose 5-phosphate → H2O + Pseudouridine 5 phosphate | cytosol | 3.2.-.-, 4.2.1.70 | Tepidimicrobiaceae_MAG_03__testmultiplegenomes.RAST.CDS.185 | -
R_rxn01799: deoxyuridine orthophosphate 2 deoxy D ribosyltransferase | Phosphate + Deoxyuridine ⇌ Uracil + 2-Deoxy-D-ribose 1-phosphate | cytosol | 2.4.2.1, 2.4.2.23, 2.4.2.3 | (Tepidimicrobiaceae_MAG_03__testmultiplegenomes.RAST.CDS.1055 or Tepidimicrobiaceae_MAG_03__testmultiplegenomes.RAST.CDS.1075) or (Tepidimicrobiaceae_MAG_03__testmultiplegenomes.RAST.CDS.342 or Tepidimicrobiaceae_MAG_03__testmultiplegenomes.RAST.CDS.1764) | -
R_rxn01146: thymidine phosphate deoxy alpha D ribosyltransferase | Phosphate + Thymidine ⇌ Thymine + 2-Deoxy-D-ribose 1-phosphate | cytosol | 2.4.2.2, 2.4.2.4 | Tepidimicrobiaceae_MAG_03__testmultiplegenomes.RAST.CDS.342 or Tepidimicrobiaceae_MAG_03__testmultiplegenomes.RAST.CDS.1764 | -
R_rxn01516: dTTP uridine 5 phosphotransferase | Uridine + DTTP → H+ + UMP + DTDP | cytosol | 2.7.1.48 | Tepidimicrobiaceae_MAG_03__testmultiplegenomes.RAST.CDS.348 or Tepidimicrobiaceae_MAG_03__testmultiplegenomes.RAST.CDS.474 | -
R_rxn01512: ATP dTDP phosphotransferase | ATP + DTDP → ADP + DTTP | cytosol | 2.7.4.6 | unknown gene | -
R_rxn01515: dTTP cytidine 5 phosphotransferase | Cytidine + DTTP → H+ + CMP + DTDP | cytosol | 2.7.1.48 | Tepidimicrobiaceae_MAG_03__testmultiplegenomes.RAST.CDS.348 or Tepidimicrobiaceae_MAG_03__testmultiplegenomes.RAST.CDS.474 | -
R_rxn01513: ATP dTMP phosphotransferase | ATP + H+ + DTMP ⇌ ADP + DTDP | cytosol | 2.7.4.12, 2.7.4.13, 2.7.4.9 | Tepidimicrobiaceae_MAG_03__testmultiplegenomes.RAST.CDS.1377 | -
R_rxn05289: NADPH oxidized thioredoxin oxidoreductase | H+ + NADPH + Oxidized thioredoxin ⇌ NADP+ + Reduced thioredoxin | cytosol | 1.6.4.5, 1.8.1.9 | Tepidimicrobiaceae_MAG_03__testmultiplegenomes.RAST.CDS.1685 | -
R_rxn05236: 2 Deoxyuridine 5 triphosphate oxydized thioredoxin 2 oxidoreductase | UTP + Reduced thioredoxin → H2O + DUTP + Oxidized thioredoxin | cytosol | 1.17.4.2 | Tepidimicrobiaceae_MAG_03__testmultiplegenomes.RAST.CDS.659 | -
R_rxn01519: dUTP nucleotidohydrolase | H2O + DUTP → 2 H+ + Diphosphate + DUMP | cytosol | 3.6.1.19, 3.6.1.23 | Tepidimicrobiaceae_MAG_03__testmultiplegenomes.RAST.CDS.1419 | -
R_rxn01521: 2 Deoxyuridine 5 monophosphate phosphohydrolase | H2O + DUMP → Phosphate + Deoxyuridine | cytosol | 3.1.3.5 | Tepidimicrobiaceae_MAG_03__testmultiplegenomes.RAST.CDS.211 or Tepidimicrobiaceae_MAG_03__testmultiplegenomes.RAST.CDS.211 | -
R_rxn01518: ATP deoxyuridine 5 phosphotransferase | ATP + Deoxyuridine → H+ + ADP + DUMP | cytosol | 2.7.1.21 | Tepidimicrobiaceae_MAG_03__testmultiplegenomes.RAST.CDS.1380 | -
R_rxn00412: UTP L glutamine amido ligase ADP forming | ATP + H2O + UTP + L-Glutamine → 2 H+ + ADP + Phosphate + L-Glutamate + CTP | cytosol | 6.3.4.2 | Tepidimicrobiaceae_MAG_03__testmultiplegenomes.RAST.CDS.508 | -
R_rxn00463: Uridine triphosphate pyrophosphohydrolase | H2O + UTP → 2 H+ + Diphosphate + UMP | cytosol | 3.6.1.19, 3.6.1.8 | Tepidimicrobiaceae_MAG_03__testmultiplegenomes.RAST.CDS.105 | -
R_rxn00363: Cytidine 5 monophosphate phosphohydrolase | H2O + CMP → Phosphate + Cytidine | cytosol | 3.1.3.5, 3.1.3.91 | Tepidimicrobiaceae_MAG_03__testmultiplegenomes.RAST.CDS.211 | -
R_rxn00365: ATP cytidine 5 phosphotransferase | ATP + Cytidine → H+ + ADP + CMP | cytosol | 2.7.1.-, 2.7.1.213, 2.7.1.48 | Tepidimicrobiaceae_MAG_03__testmultiplegenomes.RAST.CDS.474 | -
R_rxn00369: GTP cytidine 5 phosphotransferase | GTP + Cytidine → H+ + GDP + CMP | cytosol | 2.7.1.-, 2.7.1.48 | Tepidimicrobiaceae_MAG_03__testmultiplegenomes.RAST.CDS.474 | -
R_rxn01368: Cytidine aminohydrolase | H2O + H+ + Cytidine → Ammonium + Uridine | cytosol | 3.5.4.5 | Tepidimicrobiaceae_MAG_03__testmultiplegenomes.RAST.CDS.1286 | -
R_rxn00364: ATP CMP phosphotransferase | ATP + H+ + CMP ⇌ ADP + CDP | cytosol | 2.7.4.14, 2.7.4.25 | Tepidimicrobiaceae_MAG_03__testmultiplegenomes.RAST.CDS.1744 | -
R_rxn00714: P1 P4 bis5 uridyl tetraphosphate uridylohydrolase | H2O + up4g → H+ + UTP + UMP | cytosol | 3.6.1.17 | Tepidimicrobiaceae_MAG_03__testmultiplegenomes.RAST.CDS.1276 | -
R_rxn01217: dCMP aminohydrolase | H2O + H+ + DCMP → Ammonium + DUMP | cytosol | 3.5.4.12 | Tepidimicrobiaceae_MAG_03__testmultiplegenomes.RAST.CDS.738 or Tepidimicrobiaceae_MAG_03__testmultiplegenomes.RAST.CDS.783 | -
R_rxn01218: 2 Deoxycytidine 5 monophosphate phosphohydrolase | H2O + DCMP → Phosphate + Deoxycytidine | cytosol | 3.1.3.-, 3.1.3.5 | Tepidimicrobiaceae_MAG_03__testmultiplegenomes.RAST.CDS.211 | -
R_rxn01800: Deoxycytidine aminohydrolase | H2O + H+ + Deoxycytidine → Ammonium + Deoxyuridine | cytosol | 3.5.4.14, 3.5.4.5 | Tepidimicrobiaceae_MAG_03__testmultiplegenomes.RAST.CDS.1286 | -
R_rxn01143: ATP thymidine 5 phosphotransferase | ATP + Thymidine → H+ + ADP + DTMP | cytosol | 2.7.1.21 | Tepidimicrobiaceae_MAG_03__testmultiplegenomes.RAST.CDS.1380 | -
R_rxn01145: Thymidylate 5 phosphohydrolase | H2O + DTMP → Phosphate + Thymidine | cytosol | 3.1.3.35, 3.1.3.5 | Tepidimicrobiaceae_MAG_03__testmultiplegenomes.RAST.CDS.211 | -